Phenylpropanoid biosynthesis in Alteromonas macleodii AltDE1
Subsystem of Path2Models BMID000000142257, a genome-scale metabolic model of Alteromonas macleodii AltDE1. It holds 4 reactions and 3 genes.
The model assigns no subsystems; reactions are grouped by the KEGG pathway of their KEGG reaction, so a group may be only a fragment of its pathway. Arrows are two-way because the pipeline did not curate directions.

reaction | equation | compartment | EC | gene rule | PMID
MNXR15520_i: Donor:hydrogen-peroxide oxidoreductase | 4-hydroxycinnamyl alcohol <-> p-hydroxyphenyl lignin | intracellular | 1.11.1.21, 1.11.1.7 | amad1_16850 | -
MNXR15083_i: Donor:hydrogen-peroxide oxidoreductase | coniferol <-> guaiacyl lignin | intracellular | 1.11.1.21, 1.11.1.7 | amad1_16850 | -
MNXR35951_i: Donor:hydrogen-peroxide oxidoreductase | sinapyl alcohol <-> syringal lignin | intracellular | 1.11.1.21, 1.11.1.7 | amad1_16850 | -
MNXR942_i: beta-D-Glucosyl-2-coumarinate glucohydrolase | H2O + cis-beta-D-glucosyl-2-hydroxycinnamate <-> cis-2-coumarate + D-glucopyranose | intracellular | 3.2.1.21 | amad1_18980 or amad1_19790 | -